One subsystem of Lactobacillus plantarum strain RI-086 (Tjmoutinho/Lactobacillus), a genome-scale metabolic model of Lactiplantibacillus plantarum: 5 reactions and 6 genes.
The model file names no subsystems; reactions are grouped by the subsystem or pathway that their identifiers have in BiGG, VMH, KEGG or MetaCyc, so a group may be only a fragment of its pathway.

- H2O + Cys-Gly <-> Glycine + L-Cysteine in the cytosol. L-cysteinylglycine dipeptidase (EC 3.4.11.1, 3.4.11.2, 3.4.11.23), encoded by 1590_._367_._peg_._1002 or 1590_._367_._peg_._1398.
- ATP + Glycine + gamma-Glutamylcysteine -> ADP + Phosphate + GSH + H+ in the cytosol. gamma-L-Glutamyl-L-cysteine:glycine ligase (ADP-forming) (EC 6.3.2.3), encoded by 1590_._367_._peg_._1600.
- H2O2 + 2 GSH -> 2 H2O + Oxidized glutathione in the cytosol. Glutathione:hydrogen-peroxide oxidoreductase (EC 1.11.1.9), encoded by 1590_._367_._peg_._1025 or 1590_._367_._peg_._1025.
- 2 GSH + H2S2O3 <-> H+ + Sulfite + Oxidized glutathione + H2S in the cytosol. Thiosulfate:thiol sulfurtransferase (EC 2.8.1.3), encoded by 1590_._367_._peg_._2774 or 1590_._367_._peg_._2882.
- ATP + L-Glutamate + L-Cysteine -> ADP + Phosphate + H+ + gamma-Glutamylcysteine in the cytosol. L-Glutamate:L-cysteine gamma-ligase (ADP-forming) (EC 6.3.2.2), encoded by 1590_._367_._peg_._1600.

Genes: 1590_._367_._peg_._1600, 1590_._367_._peg_._1002, 1590_._367_._peg_._1398, 1590_._367_._peg_._1025, 1590_._367_._peg_._2774, 1590_._367_._peg_._2882

Subsystem: Glutathione metabolism